One subsystem of blankName (saracardoso/Metabolic_Models), a genome-scale metabolic model of Homo sapiens: 4034 reactions and 586 genes (part 21 of 21).

reaction | equation | compartment | EC | gene rule | PMID
Transport of Sphingomyelin (D18:1/16:1) | Sm (D18:1/16:1), Sphingomyelin [cytosol] → Sm (D18:1/16:1), Sphingomyelin [extracellular] | several | - | - | - Closed in the default model.
Transport of Sphingomyelin (D18:1/16:1), Vescicular Transport | Sm (D18:1/16:1), Sphingomyelin [extracellular] → Sm (D18:1/16:1), Sphingomyelin [cytosol] | several | 3.6.3.1 | - | 11581500, 10856719 Closed in the default model.
Transport of Sphingomyelin (D18:1/16:1), Active Transport | ATP [cytosol] + H2O [cytosol] + Sm (D18:1/16:1), Sphingomyelin [cytosol] → ADP [cytosol] + H+ [cytosol] + Pi [cytosol] + Sm (D18:1/16:1), Sphingomyelin [extracellular] | several | 3.6.3.44 | ABCB1 or ABCC1 | - Closed in the default model.
Transport of Sphingomyelin (D18:1/17:0) | Sm (D18:1/17:0), Sphingomyelin [cytosol] → Sm (D18:1/17:0), Sphingomyelin [extracellular] | several | 2.3.1.13 | - | - Closed in the default model.
Transport of Sphingomyelin (D18:1/17:0), Vescicular | Sm (D18:1/17:0), Sphingomyelin [extracellular] → Sm (D18:1/17:0), Sphingomyelin [cytosol] | several | 3.6.3.1 | - | 11581500, 10856719 Closed in the default model.
Transport of Sphingomyelin (D18:1/17:0), Active | ATP [cytosol] + H2O [cytosol] + Sm (D18:1/17:0), Sphingomyelin [cytosol] → ADP [cytosol] + H+ [cytosol] + Pi [cytosol] + Sm (D18:1/17:0), Sphingomyelin [extracellular] | several | 3.6.3.44 | ABCB1 or ABCC1 | - Closed in the default model.
Transport of Sphingomyelin (D18:1/18:0) | Sm (D18:1/18:0), Sphingomyelin [cytosol] → Sm (D18:1/18:0), Sphingomyelin [extracellular] | several | - | - | - Closed in the default model.
Transport of Sphingomyelin (D18:1/18:0), Vescicular | Sm (D18:1/18:0), Sphingomyelin [extracellular] → Sm (D18:1/18:0), Sphingomyelin [cytosol] | several | - | - | 11581500, 10856719 Closed in the default model.
Transport of Sphingomyelin (D18:1/18:0), Active | ATP [cytosol] + H2O [cytosol] + Sm (D18:1/18:0), Sphingomyelin [cytosol] → ADP [cytosol] + H+ [cytosol] + Pi [cytosol] + Sm (D18:1/18:0), Sphingomyelin [extracellular] | several | 3.6.3.44 | ABCB1 or ABCC1 | - Closed in the default model.
Transport of Sphingomyelin (D18:1/18:1) | Sm (D18:1/18:1), Sphingomyelin [cytosol] → Sm (D18:1/18:1), Sphingomyelin [extracellular] | several | - | - | - Closed in the default model.
Transport of Sphingomyelin (D18:1/18:1), Vescicular | Sm (D18:1/18:1), Sphingomyelin [extracellular] → Sm (D18:1/18:1), Sphingomyelin [cytosol] | several | - | - | 11581500, 10856719 Closed in the default model.
Transport of Sphingomyelin (D18:1/18:1), Active | ATP [cytosol] + H2O [cytosol] + Sm (D18:1/18:1), Sphingomyelin [cytosol] → ADP [cytosol] + H+ [cytosol] + Pi [cytosol] + Sm (D18:1/18:1), Sphingomyelin [extracellular] | several | 3.6.3.44 | ABCB1 or ABCC1 | - Closed in the default model.
Transport of Sphingomyelin (D18:1/20:0) | Sm (D18:1/20:0), Sphingomyelin [cytosol] → Sm (D18:1/20:0), Sphingomyelin [extracellular] | several | - | - | - Closed in the default model.
Transport of Sphingomyelin (D18:1/20:0), Vescicular | Sm (D18:1/20:0), Sphingomyelin [extracellular] → Sm (D18:1/20:0), Sphingomyelin [cytosol] | several | - | - | 11581500, 10856719 Closed in the default model.
Transport of Sphingomyelin (D18:1/20:0), Active | ATP [cytosol] + H2O [cytosol] + Sm (D18:1/20:0), Sphingomyelin [cytosol] → ADP [cytosol] + H+ [cytosol] + Pi [cytosol] + Sm (D18:1/20:0), Sphingomyelin [extracellular] | several | 3.6.3.44 | ABCB1 or ABCC1 | - Closed in the default model.
Transport of Sphingomyelin (D18:1/20:1) | Sm (D18:1/20:1), Sphingomyelin [cytosol] → Sm (D18:1/20:1), Sphingomyelin [extracellular] | several | - | - | - Closed in the default model.
Transport of Sphingomyelin (D18:1/20:1), Vescicular | Sm (D18:1/20:1), Sphingomyelin [extracellular] → Sm (D18:1/20:1), Sphingomyelin [cytosol] | several | - | - | 11581500, 10856719 Closed in the default model.
Transport of Sphingomyelin (D18:1/20:1), Active | ATP [cytosol] + H2O [cytosol] + Sm (D18:1/20:1), Sphingomyelin [cytosol] → ADP [cytosol] + H+ [cytosol] + Pi [cytosol] + Sm (D18:1/20:1), Sphingomyelin [extracellular] | several | 3.6.3.44 | ABCB1 or ABCC1 | - Closed in the default model.
Transport of Sphingomyelin (D18:1/21:0) | Sm (D18:1/21:0), Sphingomyelin [cytosol] → Sm (D18:1/21:0), Sphingomyelin [extracellular] | several | - | - | - Closed in the default model.
Transport of Sphingomyelin (D18:1/21:0), Vescicular | Sm (D18:1/21:0), Sphingomyelin [extracellular] → Sm (D18:1/21:0), Sphingomyelin [cytosol] | several | - | - | 11581500, 10856719 Closed in the default model.
Transport of Sphingomyelin (D18:1/21:0), Active | ATP [cytosol] + H2O [cytosol] + Sm (D18:1/21:0), Sphingomyelin [cytosol] → ADP [cytosol] + H+ [cytosol] + Pi [cytosol] + Sm (D18:1/21:0), Sphingomyelin [extracellular] | several | 3.6.3.44 | ABCB1 or ABCC1 | - Closed in the default model.
Transport of Sphingomyelin (D18:1/22:0) | Sm (D18:1/22:0), Sphingomyelin [cytosol] → Sm (D18:1/22:0), Sphingomyelin [extracellular] | several | - | - | - Closed in the default model.
Transport of Sphingomyelin (D18:1/22:0), Vescicular Transport | Sm (D18:1/22:0), Sphingomyelin [extracellular] → Sm (D18:1/22:0), Sphingomyelin [cytosol] | several | - | - | 11581500, 10856719 Closed in the default model.
Transport of Sphingomyelin (D18:1/22:0), Active Transport | ATP [cytosol] + H2O [cytosol] + Sm (D18:1/22:0), Sphingomyelin [cytosol] → ADP [cytosol] + H+ [cytosol] + Pi [cytosol] + Sm (D18:1/22:0), Sphingomyelin [extracellular] | several | 3.6.3.44 | ABCB1 or ABCC1 | - Closed in the default model.
Transport of Sphingomyelin (D18:1/22:1) | Sm (D18:1/22:1), Sphingomyelin [cytosol] → Sm (D18:1/22:1), Sphingomyelin [extracellular] | several | 2.3.1.13 | - | - Closed in the default model.
Transport of Sphingomyelin (D18:1/22:1), Vescicular | Sm (D18:1/22:1), Sphingomyelin [extracellular] → Sm (D18:1/22:1), Sphingomyelin [cytosol] | several | - | - | 11581500, 10856719 Closed in the default model.
Transport of Sphingomyelin (D18:1/22:1), Active | ATP [cytosol] + H2O [cytosol] + Sm (D18:1/22:1), Sphingomyelin [cytosol] → ADP [cytosol] + H+ [cytosol] + Pi [cytosol] + Sm (D18:1/22:1), Sphingomyelin [extracellular] | several | 3.6.3.44 | ABCB1 or ABCC1 | - Closed in the default model.
Transport of Sphingomyelin (D18:1/23:0) | Sm (D18:1/23:0), Sphingomyelin [cytosol] → Sm (D18:1/23:0), Sphingomyelin [extracellular] | several | - | - | - Closed in the default model.
Transport of Sphingomyelin (D18:1/23:0), Vescicular | Sm (D18:1/23:0), Sphingomyelin [extracellular] → Sm (D18:1/23:0), Sphingomyelin [cytosol] | several | - | - | 11581500, 10856719 Closed in the default model.
Transport of Sphingomyelin (D18:1/23:0), Active | ATP [cytosol] + H2O [cytosol] + Sm (D18:1/23:0), Sphingomyelin [cytosol] → ADP [cytosol] + H+ [cytosol] + Pi [cytosol] + Sm (D18:1/23:0), Sphingomyelin [extracellular] | several | 3.6.3.44 | ABCB1 or ABCC1 | - Closed in the default model.
Transport of Sphingomyelin (D18:0/24:0) | Sm (D18:0/24:0), Sphingomyelin [cytosol] → Sm (D18:0/24:0), Sphingomyelin [extracellular] | several | - | - | - Closed in the default model.
Transport of Sphingomyelin (D18:0/24:0), Vescicular Transport | Sm (D18:0/24:0), Sphingomyelin [extracellular] → Sm (D18:0/24:0), Sphingomyelin [cytosol] | several | - | - | 11581500, 10856719 Closed in the default model.
Transport of Sphingomyelin (D18:0/24:0), Active Transport | ATP [cytosol] + H2O [cytosol] + Sm (D18:0/24:0), Sphingomyelin [cytosol] → ADP [cytosol] + H+ [cytosol] + Pi [cytosol] + Sm (D18:0/24:0), Sphingomyelin [extracellular] | several | 3.6.3.44 | ABCB1 or ABCC1 | - Closed in the default model.
Transport of Sphingomyelin (D18:0/25:0) | Sm (D18:0/25:0), Sphingomyelin [cytosol] → Sm (D18:0/25:0), Sphingomyelin [extracellular] | several | - | - | - Closed in the default model.
Transport of Sphingomyelin (D18:0/25:0), Vescicular Transport | Sm (D18:0/25:0), Sphingomyelin [extracellular] → Sm (D18:0/25:0), Sphingomyelin [cytosol] | several | - | - | 11581500, 10856719 Closed in the default model.
Transport of Sphingomyelin (D18:0/25:0), Active Transport | ATP [cytosol] + H2O [cytosol] + Sm (D18:0/25:0), Sphingomyelin [cytosol] → ADP [cytosol] + H+ [cytosol] + Pi [cytosol] + Sm (D18:0/25:0), Sphingomyelin [extracellular] | several | 3.6.3.44 | ABCB1 or ABCC1 | - Closed in the default model.
Transport of 2-Hydroxy-Isocaproate, Extracellular, Uptake | 2-Hydroxy-Isocaproate [extracellular] → 2-Hydroxy-Isocaproate [cytosol] | several | 3.6.3.44 | - | - Closed in the default model.
Transport of 2-Hydroxy-Isocaproate, Extracellular, Secretion | 2-Hydroxy-Isocaproate [cytosol] → 2-Hydroxy-Isocaproate [extracellular] | several | - | - | - Closed in the default model.
Facilitated Diffusion via Aquaporin into Extracellular Space | methylamine [cytosol] → methylamine [extracellular] | several | 3.6.3.44 | AQP8 | 15948717 Closed in the default model.
Transport via Proton Antiport (Ammonium Transporter Rh Type C Or Type B) into Extracellular Space | H+ [cytosol] + methylamine [extracellular] ⇌ H+ [extracellular] + methylamine [cytosol] | several | - | RHBG or RHCG | -
Uptake via Octn2 Transporter into Extracellular Space | Na+ [extracellular] + hexadecenoylcarnitine(9) [extracellular] → hexadecenoylcarnitine(9) [cytosol] + Na+ [cytosol] | several | - | SLC1A5 or SLC22A5 | 9685390, 11306651 Closed in the default model.
Passive Diffusion into Extracellular Space | hexadecenoylcarnitine(9) [cytosol] ⇌ hexadecenoylcarnitine(9) [extracellular] | several | - | - | 26037250
Transport As Vitamin D | calcitriol [extracellular] → calcitriol [cytosol] | several | - | NPC1L1 or SCARB1 or CD36 | -
Assumed Passive Diffusion into Extracellular Space | calcitriol [cytosol] → calcitriol [extracellular] | several | - | - | - Closed in the default model.
Transport of Apo B, Extracellular | apoB100 [cytosol] → apoB100 [extracellular] | several | - | - | - Closed in the default model.
Transport of Apo B, Extracellular | apoB100 [extracellular] → apoB100 [cytosol] | several | - | - | - Closed in the default model.
Transport of Apo C1, Extracellular | apoC1 [cytosol] → apoC1 [extracellular] | several | - | - | -
Transport of Apo C1, Extracellular | apoC1 [extracellular] → apoC1 [cytosol] | several | - | - | - Closed in the default model.
Transport of Apo C2, Extracellular | apoC2 [cytosol] → apoC2 [extracellular] | several | - | - | - Closed in the default model.
Transport of Apo C2, Extracellular | apoC2 [extracellular] → apoC2 [cytosol] | several | - | - | - Closed in the default model.
Transport of Apo C3, Extracellular | apoC3 [cytosol] → apoC3 [extracellular] | several | - | - | - Closed in the default model.
Transport of Apo C3, Extracellular | apoC3 [extracellular] → apoC3 [cytosol] | several | - | - | - Closed in the default model.
Transport of Apo E, Extracellular | apoE [cytosol] → apoE [extracellular] | several | - | - | -
Transport of Apo E, Extracellular | apoE [extracellular] → apoE [cytosol] | several | - | - | - Closed in the default model.
12-Dehydrocholic acid ABC bile acid transporter | ATP [cytosol] + H2O [cytosol] + 12-Dehydrocholic acid; 12-Oxodeoxycholic acid; 12oxo-3alpha,7alpha-Dihydroxy-5beta-cholan-24-oic acid [cytosol] → ADP [cytosol] + H+ [cytosol] + Pi [cytosol] + 12-Dehydrocholic acid; 12-Oxodeoxycholic acid; 12oxo-3alpha,7alpha-Dihydroxy-5beta-cholan-24-oic acid [extracellular] | several | - | ABCC2 or ABCB11 or ABCC3 or ABCC4 | 25210150, 26579438, 23506869 Closed in the default model.
12-Dehydrocholic acid transport via bicarbonate countertransport | HCO3- [cytosol] + 12-Dehydrocholic acid; 12-Oxodeoxycholic acid; 12oxo-3alpha,7alpha-Dihydroxy-5beta-cholan-24-oic acid [extracellular] → HCO3- [extracellular] + 12-Dehydrocholic acid; 12-Oxodeoxycholic acid; 12oxo-3alpha,7alpha-Dihydroxy-5beta-cholan-24-oic acid [cytosol] | several | - | SLCO1B3 or SLCO1B1 or SLC51A or SLC51B | 25210150, 26579438 Closed in the default model.
12-Dehydrocholic acid transport via sodium cotransport | 2 Na+ [extracellular] + 12-Dehydrocholic acid; 12-Oxodeoxycholic acid; 12oxo-3alpha,7alpha-Dihydroxy-5beta-cholan-24-oic acid [extracellular] → 2 Na+ [cytosol] + 12-Dehydrocholic acid; 12-Oxodeoxycholic acid; 12oxo-3alpha,7alpha-Dihydroxy-5beta-cholan-24-oic acid [cytosol] | several | - | SLC10A1 or SLC10A2 | 25210150, 26579438 Closed in the default model.
3-Dehydrochenodeoxycholic acid ABC bile acid transporter | ATP [cytosol] + H2O [cytosol] + 3-Dehydrochenodeoxychollyc acid; 7oxo-3alpha-hydroxy-5beta-cholan-24-oic acid [cytosol] → ADP [cytosol] + H+ [cytosol] + Pi [cytosol] + 3-Dehydrochenodeoxychollyc acid; 7oxo-3alpha-hydroxy-5beta-cholan-24-oic acid [extracellular] | several | - | ABCC2 or ABCB11 or ABCC3 or ABCC4 | 25210150, 26579438, 23506869 Closed in the default model.
3-Dehydrochenodeoxycholic acid transport via bicarbonate countertransport | HCO3- [cytosol] + 3-Dehydrochenodeoxychollyc acid; 7oxo-3alpha-hydroxy-5beta-cholan-24-oic acid [extracellular] → HCO3- [extracellular] + 3-Dehydrochenodeoxychollyc acid; 7oxo-3alpha-hydroxy-5beta-cholan-24-oic acid [cytosol] | several | - | SLCO1B3 or SLCO1B1 or SLC51A or SLC51B | 25210150, 26579438 Closed in the default model.
3-Dehydrochenodeoxycholic acid transport via sodium cotransport | 2 Na+ [extracellular] + 3-Dehydrochenodeoxychollyc acid; 7oxo-3alpha-hydroxy-5beta-cholan-24-oic acid [extracellular] → 2 Na+ [cytosol] + 3-Dehydrochenodeoxychollyc acid; 7oxo-3alpha-hydroxy-5beta-cholan-24-oic acid [cytosol] | several | - | SLC10A1 or SLC10A2 | 25210150, 26579438 Closed in the default model.
3-Dehydrocholic acid  ABC bile acid transporter | ATP [cytosol] + H2O [cytosol] + 3-Dehydrocholic acid; 3oxo-7alpha,12alpha-Dihydroxy-5beta-cholan-24-oic acid [cytosol] → ADP [cytosol] + H+ [cytosol] + Pi [cytosol] + 3-Dehydrocholic acid; 3oxo-7alpha,12alpha-Dihydroxy-5beta-cholan-24-oic acid [extracellular] | several | - | ABCC2 or ABCB11 or ABCC3 or ABCC4 | 25210150, 26579438, 23506869 Closed in the default model.
3-Dehydrocholic acid  transport via bicarbonate countertransport | HCO3- [cytosol] + 3-Dehydrocholic acid; 3oxo-7alpha,12alpha-Dihydroxy-5beta-cholan-24-oic acid [extracellular] → HCO3- [extracellular] + 3-Dehydrocholic acid; 3oxo-7alpha,12alpha-Dihydroxy-5beta-cholan-24-oic acid [cytosol] | several | - | SLCO1B3 or SLCO1B1 or SLC51A or SLC51B | 25210150, 26579438 Closed in the default model.
3-Dehydrocholic acid  transport via sodium cotransport | 2 Na+ [extracellular] + 3-Dehydrocholic acid; 3oxo-7alpha,12alpha-Dihydroxy-5beta-cholan-24-oic acid [extracellular] → 2 Na+ [cytosol] + 3-Dehydrocholic acid; 3oxo-7alpha,12alpha-Dihydroxy-5beta-cholan-24-oic acid [cytosol] | several | - | SLC10A1 or SLC10A2 | 25210150, 26579438 Closed in the default model.
3-dehydro-deoxycholic acid ABC bile acid transporter | ATP [cytosol] + H2O [cytosol] + 3-dehydro-Deoxycholate [cytosol] → ADP [cytosol] + H+ [cytosol] + Pi [cytosol] + 3-dehydro-Deoxycholate [extracellular] | several | - | ABCC2 or ABCB11 or ABCC3 | 25210150, 26579438 Closed in the default model.
3-dehydro-deoxycholic acid transport via bicarbonate countertransport | HCO3- [cytosol] + 3-dehydro-Deoxycholate [extracellular] → HCO3- [extracellular] + 3-dehydro-Deoxycholate [cytosol] | several | - | SLCO1B3 or SLCO1B1 or SLC51A or SLC51B | 25210150, 26579438 Closed in the default model.
3-dehydro-deoxycholic acid transport via sodium cotransport | 2 Na+ [extracellular] + 3-dehydro-Deoxycholate [extracellular] → 2 Na+ [cytosol] + 3-dehydro-Deoxycholate [cytosol] | several | - | SLC10A1 or SLC10A2 | 25210150, 26579438 Closed in the default model.
3-dehydro-lithocholic acid ABC bile acid transporter | ATP [cytosol] + H2O [cytosol] + 3-dehydro-Lithocholate [cytosol] → ADP [cytosol] + H+ [cytosol] + Pi [cytosol] + 3-dehydro-Lithocholate [extracellular] | several | - | ABCC2 or ABCB11 or ABCC3 | 25210150, 26579438 Closed in the default model.
3-dehydro-lithocholic acid transport via bicarbonate countertransport | HCO3- [cytosol] + 3-dehydro-Lithocholate [extracellular] → HCO3- [extracellular] + 3-dehydro-Lithocholate [cytosol] | several | - | SLCO1B3 or SLCO1B1 or SLC51A or SLC51B | 25210150, 26579438 Closed in the default model.
3-dehydro-lithocholic acid transport via sodium cotransport | 2 Na+ [extracellular] + 3-dehydro-Lithocholate [extracellular] → 2 Na+ [cytosol] + 3-dehydro-Lithocholate [cytosol] | several | - | SLC10A1 or SLC10A2 | 25210150, 26579438 Closed in the default model.
7-Dehydrochenodeoxycholic acid ABC bile acid transporter | ATP [cytosol] + H2O [cytosol] + 7-Dehydrochenodeoxycholic acid; 7oxo-3alpha-hydroxy-5beta-cholan-24-oic acid [cytosol] → ADP [cytosol] + H+ [cytosol] + Pi [cytosol] + 7-Dehydrochenodeoxycholic acid; 7oxo-3alpha-hydroxy-5beta-cholan-24-oic acid [extracellular] | several | - | ABCC2 or ABCB11 or ABCC3 or ABCC4 | 25210150, 26579438, 23506869 Closed in the default model.
7-Dehydrochenodeoxycholic acid transport via bicarbonate countertransport | HCO3- [cytosol] + 7-Dehydrochenodeoxycholic acid; 7oxo-3alpha-hydroxy-5beta-cholan-24-oic acid [extracellular] → HCO3- [extracellular] + 7-Dehydrochenodeoxycholic acid; 7oxo-3alpha-hydroxy-5beta-cholan-24-oic acid [cytosol] | several | - | SLCO1B3 or SLCO1B1 or SLC51A or SLC51B | 25210150, 26579438 Closed in the default model.
7-Dehydrochenodeoxycholic acid transport via sodium cotransport | 2 Na+ [extracellular] + 7-Dehydrochenodeoxycholic acid; 7oxo-3alpha-hydroxy-5beta-cholan-24-oic acid [extracellular] → 2 Na+ [cytosol] + 7-Dehydrochenodeoxycholic acid; 7oxo-3alpha-hydroxy-5beta-cholan-24-oic acid [cytosol] | several | - | SLC10A1 or SLC10A2 | 25210150, 26579438 Closed in the default model.
7-Dehydrocholic acid ABC bile acid transporter | ATP [cytosol] + H2O [cytosol] + 7-Dehydrocholic acid; 7-Oxodeoxycholic acid; 7oxo-3alpha,12alpha-Dihydroxy-5beta-cholan-24-oic acid [cytosol] → ADP [cytosol] + H+ [cytosol] + Pi [cytosol] + 7-Dehydrocholic acid; 7-Oxodeoxycholic acid; 7oxo-3alpha,12alpha-Dihydroxy-5beta-cholan-24-oic acid [extracellular] | several | - | ABCC2 or ABCB11 or ABCC3 or ABCC4 | 25210150, 26579438, 23506869 Closed in the default model.
7-Dehydrocholic acid transport via bicarbonate countertransport | HCO3- [cytosol] + 7-Dehydrocholic acid; 7-Oxodeoxycholic acid; 7oxo-3alpha,12alpha-Dihydroxy-5beta-cholan-24-oic acid [extracellular] → HCO3- [extracellular] + 7-Dehydrocholic acid; 7-Oxodeoxycholic acid; 7oxo-3alpha,12alpha-Dihydroxy-5beta-cholan-24-oic acid [cytosol] | several | - | SLCO1B3 or SLCO1B1 or SLC51A or SLC51B | 25210150, 26579438 Closed in the default model.
7-Dehydrocholic acid transport via sodium cotransport | 2 Na+ [extracellular] + 7-Dehydrocholic acid; 7-Oxodeoxycholic acid; 7oxo-3alpha,12alpha-Dihydroxy-5beta-cholan-24-oic acid [extracellular] → 2 Na+ [cytosol] + 7-Dehydrocholic acid; 7-Oxodeoxycholic acid; 7oxo-3alpha,12alpha-Dihydroxy-5beta-cholan-24-oic acid [cytosol] | several | - | SLC10A1 or SLC10A2 | 25210150, 26579438 Closed in the default model.
Cholic acid 3-sulfate ABC bile acid transporter | ATP [cytosol] + H2O [cytosol] + Cholic acid 3-sulfate [cytosol] → ADP [cytosol] + H+ [cytosol] + Pi [cytosol] + Cholic acid 3-sulfate [extracellular] | several | - | ABCC2 or ABCC3 or ABCG2 or ABCC4 | 19131563, 25210150 Closed in the default model.
Cholic acid 3-sulfate transport via bicarbonate countertransport | HCO3- [cytosol] + Cholic acid 3-sulfate [extracellular] → HCO3- [extracellular] + Cholic acid 3-sulfate [cytosol] | several | - | SLCO1B3 or SLCO1B1 | 19131563 Closed in the default model.
Coprostanol ABC bile acid transporter | ATP [cytosol] + H2O [cytosol] + Coprostanol [cytosol] → ADP [cytosol] + H+ [cytosol] + Pi [cytosol] + Coprostanol [extracellular] | several | - | ABCC2 or ABCB11 or ABCC3 or ABCC4 | 25210150, 26579438, 23506869 Closed in the default model.
Coprostanol transport via bicarbonate countertransport | HCO3- [cytosol] + Coprostanol [extracellular] → HCO3- [extracellular] + Coprostanol [cytosol] | several | - | SLCO1B3 or SLCO1B1 or SLC51A or SLC51B | 25210150, 26579438 Closed in the default model.
Coprostanol transport via sodium cotransport | 2 Na+ [extracellular] + Coprostanol [extracellular] → 2 Na+ [cytosol] + Coprostanol [cytosol] | several | - | SLC10A1 or SLC10A2 | 25210150, 26579438 Closed in the default model.
Deoxycholic acid 3-sulfate ABC bile acid transporter | ATP [cytosol] + H2O [cytosol] + Deoxycholic acid 3-sulfate [cytosol] → ADP [cytosol] + H+ [cytosol] + Pi [cytosol] + Deoxycholic acid 3-sulfate [extracellular] | several | - | ABCC2 or ABCC3 or ABCG2 or ABCC4 | 19131563, 25210150 Closed in the default model.
Deoxycholic acid 3-sulfate transport via bicarbonate countertransport | HCO3- [cytosol] + Deoxycholic acid 3-sulfate [extracellular] → HCO3- [extracellular] + Deoxycholic acid 3-sulfate [cytosol] | several | - | SLCO1B3 or SLCO1B1 | 19131563 Closed in the default model.
Glycocholic acid 3-sulfate ABC bile acid transporter | ATP [cytosol] + H2O [cytosol] + Glycocholic acid 3-sulfate [cytosol] → ADP [cytosol] + H+ [cytosol] + Pi [cytosol] + Glycocholic acid 3-sulfate [extracellular] | several | - | ABCC2 or ABCC3 or ABCG2 or ABCC4 | 19131563, 25210150 Closed in the default model.
Glycocholic acid 3-sulfate transport via bicarbonate countertransport | HCO3- [cytosol] + Glycocholic acid 3-sulfate [extracellular] → HCO3- [extracellular] + Glycocholic acid 3-sulfate [cytosol] | several | - | SLCO1B3 or SLCO1B1 | 19131563 Closed in the default model.
Glycochenodeoxycholic acid 3-sulfate ABC bile acid transporter | ATP [cytosol] + H2O [cytosol] + Glycochenodeoxycholic acid 3-sulfate [cytosol] → ADP [cytosol] + H+ [cytosol] + Pi [cytosol] + Glycochenodeoxycholic acid 3-sulfate [extracellular] | several | - | ABCC2 or ABCC3 or ABCG2 or ABCC4 | 19131563, 25210150 Closed in the default model.
Glycochenodeoxycholic acid 3-sulfate via bicarbonate countertransport | HCO3- [cytosol] + Glycochenodeoxycholic acid 3-sulfate [extracellular] → HCO3- [extracellular] + Glycochenodeoxycholic acid 3-sulfate [cytosol] | several | - | SLCO1B3 or SLCO1B1 | 19131563 Closed in the default model.
Glycodeoxycholic acid 3-sulfate ABC bile acid transporter | ATP [cytosol] + H2O [cytosol] + Glycodeoxycholic acid 3-sulfate [cytosol] → ADP [cytosol] + H+ [cytosol] + Pi [cytosol] + Glycodeoxycholic acid 3-sulfate [extracellular] | several | - | ABCC2 or ABCC3 or ABCG2 or ABCC4 | 19131563, 25210150 Closed in the default model.
Glycodeoxycholic acid 3-sulfate via bicarbonate countertransport | HCO3- [cytosol] + Glycodeoxycholic acid 3-sulfate [extracellular] → HCO3- [extracellular] + Glycodeoxycholic acid 3-sulfate [cytosol] | several | - | SLCO1B3 or SLCO1B1 | 19131563 Closed in the default model.
Glycoursodeoxycholic acid 3-sulfate ABC bile acid transporter | ATP [cytosol] + H2O [cytosol] + Glycoursodeoxycholic acid 3-sulfate [cytosol] → ADP [cytosol] + H+ [cytosol] + Pi [cytosol] + Glycoursodeoxycholic acid 3-sulfate [extracellular] | several | - | ABCC2 or ABCC3 or ABCG2 or ABCC4 | 19131563, 25210150 Closed in the default model.
Glycoursodeoxycholic acid 3-sulfate via bicarbonate countertransport | HCO3- [cytosol] + Glycoursodeoxycholic acid 3-sulfate [extracellular] → HCO3- [extracellular] + Glycoursodeoxycholic acid 3-sulfate [cytosol] | several | - | SLCO1B3 or SLCO1B1 | 19131563 Closed in the default model.
hyocholic acid ABC bile acid transporter | ATP [cytosol] + H2O [cytosol] + Hyocholic acid; gamma-Muricholate [cytosol] → ADP [cytosol] + H+ [cytosol] + Pi [cytosol] + Hyocholic acid; gamma-Muricholate [extracellular] | several | - | ABCC2 or ABCB11 or ABCC3 | 25210150, 26579438 Closed in the default model.
hyocholic acid transport via bicarbonate countertransport | HCO3- [cytosol] + Hyocholic acid; gamma-Muricholate [extracellular] → HCO3- [extracellular] + Hyocholic acid; gamma-Muricholate [cytosol] | several | - | SLCO1B3 or SLCO1B1 or SLC51A or SLC51B | 25210150, 26579438 Closed in the default model.
Bile salt transport (hyocholic acid) | Hyocholic acid; gamma-Muricholate [cytosol] → Hyocholic acid; gamma-Muricholate [endoplasmic reticulum] | several | - | - | 15975683 Closed in the default model.
hyocholic acid transport via sodium cotransport | 2 Na+ [extracellular] + Hyocholic acid; gamma-Muricholate [extracellular] → 2 Na+ [cytosol] + Hyocholic acid; gamma-Muricholate [cytosol] | several | - | SLC10A1 or SLC10A2 | 25210150, 26579438 Closed in the default model.
Isochenodeoxycholic acid ABC bile acid transporter | ATP [cytosol] + H2O [cytosol] + Isochenodeoxycholic acid; 3beta,7alpha-Dihydroxy-5beta-cholanic acid [cytosol] → ADP [cytosol] + H+ [cytosol] + Pi [cytosol] + Isochenodeoxycholic acid; 3beta,7alpha-Dihydroxy-5beta-cholanic acid [extracellular] | several | - | ABCC2 or ABCB11 or ABCC3 or ABCC4 | 25210150, 26579438, 23506869 Closed in the default model.
Isochenodeoxycholic acid transport via bicarbonate countertransport | HCO3- [cytosol] + Isochenodeoxycholic acid; 3beta,7alpha-Dihydroxy-5beta-cholanic acid [extracellular] → HCO3- [extracellular] + Isochenodeoxycholic acid; 3beta,7alpha-Dihydroxy-5beta-cholanic acid [cytosol] | several | - | SLCO1B3 or SLCO1B1 or SLC51A or SLC51B | 25210150, 26579438 Closed in the default model.
Isochenodeoxycholic acid transport via sodium cotransport | 2 Na+ [extracellular] + Isochenodeoxycholic acid; 3beta,7alpha-Dihydroxy-5beta-cholanic acid [extracellular] → 2 Na+ [cytosol] + Isochenodeoxycholic acid; 3beta,7alpha-Dihydroxy-5beta-cholanic acid [cytosol] | several | - | SLC10A1 or SLC10A2 | 25210150, 26579438 Closed in the default model.
Isocholic acid ABC bile acid transporter | ATP [cytosol] + H2O [cytosol] + Isochenodeoxycholic acid; 3beta,7alpha,12alpha-Trihydroxy-5beta-cholanic acid [cytosol] → ADP [cytosol] + H+ [cytosol] + Pi [cytosol] + Isochenodeoxycholic acid; 3beta,7alpha,12alpha-Trihydroxy-5beta-cholanic acid [extracellular] | several | - | ABCC2 or ABCB11 or ABCC3 or ABCC4 | 25210150, 26579438, 23506869 Closed in the default model.
Isocholic acid transport via bicarbonate countertransport | HCO3- [cytosol] + Isochenodeoxycholic acid; 3beta,7alpha,12alpha-Trihydroxy-5beta-cholanic acid [extracellular] → HCO3- [extracellular] + Isochenodeoxycholic acid; 3beta,7alpha,12alpha-Trihydroxy-5beta-cholanic acid [cytosol] | several | - | SLCO1B3 or SLCO1B1 or SLC51A or SLC51B | 25210150, 26579438 Closed in the default model.
Isocholic acid transport via sodium cotransport | 2 Na+ [extracellular] + Isochenodeoxycholic acid; 3beta,7alpha,12alpha-Trihydroxy-5beta-cholanic acid [extracellular] → 2 Na+ [cytosol] + Isochenodeoxycholic acid; 3beta,7alpha,12alpha-Trihydroxy-5beta-cholanic acid [cytosol] | several | - | SLC10A1 or SLC10A2 | 25210150, 26579438 Closed in the default model.
Lithocholic acid 3-sulfate ABC bile acid transporter | ATP [cytosol] + H2O [cytosol] + Lithocholic acid 3-sulfate [cytosol] → ADP [cytosol] + H+ [cytosol] + Pi [cytosol] + Lithocholic acid 3-sulfate [extracellular] | several | - | ABCC2 or ABCC3 or ABCG2 or ABCC4 | 19131563, 25210150 Closed in the default model.
Lithocholic acid 3-sulfate transport via bicarbonate countertransport | HCO3- [cytosol] + Lithocholic acid 3-sulfate [extracellular] → HCO3- [extracellular] + Lithocholic acid 3-sulfate [cytosol] | several | - | SLCO1B3 or SLCO1B1 | 19131563 Closed in the default model.
Taurocholic acid 3-sulfate ABC bile acid transporter | ATP [cytosol] + H2O [cytosol] + Taurocholic acid 3-sulfate [cytosol] → ADP [cytosol] + H+ [cytosol] + Pi [cytosol] + Taurocholic acid 3-sulfate [extracellular] | several | - | ABCC2 or ABCC3 or ABCG2 or ABCC4 | 19131563, 25210150 Closed in the default model.
Taurocholic acid 3-sulfate transport via bicarbonate countertransport | HCO3- [cytosol] + Taurocholic acid 3-sulfate [extracellular] → HCO3- [extracellular] + Taurocholic acid 3-sulfate [cytosol] | several | - | SLCO1B3 or SLCO1B1 | 19131563 Closed in the default model.
Taurochenodeoxycholic acid 3-sulfate ABC bile acid transporter | ATP [cytosol] + H2O [cytosol] + Taurochenodeoxycholic acid 3-sulfate [cytosol] → ADP [cytosol] + H+ [cytosol] + Pi [cytosol] + Taurochenodeoxycholic acid 3-sulfate [extracellular] | several | - | ABCC2 or ABCC3 or ABCG2 or ABCC4 | 19131563, 25210150 Closed in the default model.
Taurochenodeoxycholic acid 3-sulfate transport via bicarbonate countertransport | HCO3- [cytosol] + Taurochenodeoxycholic acid 3-sulfate [extracellular] → HCO3- [extracellular] + Taurochenodeoxycholic acid 3-sulfate [cytosol] | several | - | SLCO1B3 or SLCO1B1 | 19131563 Closed in the default model.
Taurodeoxycholic acid 3-sulfate ABC bile acid transporter | ATP [cytosol] + H2O [cytosol] + Taurodeoxycholic acid 3-sulfate [cytosol] → ADP [cytosol] + H+ [cytosol] + Pi [cytosol] + Taurodeoxycholic acid 3-sulfate [extracellular] | several | - | ABCC2 or ABCC3 or ABCG2 or ABCC4 | 19131563, 25210150 Closed in the default model.
Taurodeoxycholic acid 3-sulfate transport via bicarbonate countertransport | HCO3- [cytosol] + Taurodeoxycholic acid 3-sulfate [extracellular] → HCO3- [extracellular] + Taurodeoxycholic acid 3-sulfate [cytosol] | several | - | SLCO1B3 or SLCO1B1 | 19131563 Closed in the default model.
taurohyocholic acid ABC bile acid transporter | ATP [cytosol] + H2O [cytosol] + Taurohyocholic acid; N-(3alpha,6alpha,7alpha-Trihydroxy-5beta-cholan-24-oyl)taurine [cytosol] → ADP [cytosol] + H+ [cytosol] + Pi [cytosol] + Taurohyocholic acid; N-(3alpha,6alpha,7alpha-Trihydroxy-5beta-cholan-24-oyl)taurine [extracellular] | several | - | ABCC2 or ABCB11 or ABCC3 | 25210150, 26579438 Closed in the default model.
taurohyocholic acid transport via bicarbonate countertransport | HCO3- [cytosol] + Taurohyocholic acid; N-(3alpha,6alpha,7alpha-Trihydroxy-5beta-cholan-24-oyl)taurine [extracellular] → HCO3- [extracellular] + Taurohyocholic acid; N-(3alpha,6alpha,7alpha-Trihydroxy-5beta-cholan-24-oyl)taurine [cytosol] | several | - | SLCO1B3 or SLCO1B1 or SLC51A or SLC51B | 25210150, 26579438 Closed in the default model.
taurohyocholic acid transport via sodium cotransport | 2 Na+ [extracellular] + Taurohyocholic acid; N-(3alpha,6alpha,7alpha-Trihydroxy-5beta-cholan-24-oyl)taurine [extracellular] → 2 Na+ [cytosol] + Taurohyocholic acid; N-(3alpha,6alpha,7alpha-Trihydroxy-5beta-cholan-24-oyl)taurine [cytosol] | several | - | SLC10A1 or SLC10A2 | 25210150, 26579438 Closed in the default model.
Tauroursodeoxycholic acid 3-sulfate ABC bile acid transporter | ATP [cytosol] + H2O [cytosol] + Tauroursodeoxycholic acid 3-sulfate [cytosol] → ADP [cytosol] + H+ [cytosol] + Pi [cytosol] + Tauroursodeoxycholic acid 3-sulfate [extracellular] | several | - | ABCC2 or ABCC3 or ABCG2 or ABCC4 | 19131563, 25210150 Closed in the default model.
Tauroursodeoxycholic acid 3-sulfate transport via bicarbonate countertransport | HCO3- [cytosol] + Tauroursodeoxycholic acid 3-sulfate [extracellular] → HCO3- [extracellular] + Tauroursodeoxycholic acid 3-sulfate [cytosol] | several | - | SLCO1B3 or SLCO1B1 | 19131563 Closed in the default model.
Ursocholic acid ABC bile acid transporter | ATP [cytosol] + H2O [cytosol] + Ursocholic acid; 3alpha,7beta,12alpha-Trihydroxy-5beta-cholan-24-oic acid; 3alpha,7beta,12alpha-Trihydroxy-5beta-cholanic acid; 7beta-Hydroxyisocholic acid; 7-Epicholic acid [cytosol] → ADP [cytosol] + H+ [cytosol] + Pi [cytosol] + Ursocholic acid; 3alpha,7beta,12alpha-Trihydroxy-5beta-cholan-24-oic acid; 3alpha,7beta,12alpha-Trihydroxy-5beta-cholanic acid; 7beta-Hydroxyisocholic acid; 7-Epicholic acid [extracellular] | several | - | ABCC2 or ABCB11 or ABCC3 or ABCC4 | 25210150, 26579438, 23506869 Closed in the default model.
Ursocholic acid transport via bicarbonate countertransport | HCO3- [cytosol] + Ursocholic acid; 3alpha,7beta,12alpha-Trihydroxy-5beta-cholan-24-oic acid; 3alpha,7beta,12alpha-Trihydroxy-5beta-cholanic acid; 7beta-Hydroxyisocholic acid; 7-Epicholic acid [extracellular] → HCO3- [extracellular] + Ursocholic acid; 3alpha,7beta,12alpha-Trihydroxy-5beta-cholan-24-oic acid; 3alpha,7beta,12alpha-Trihydroxy-5beta-cholanic acid; 7beta-Hydroxyisocholic acid; 7-Epicholic acid [cytosol] | several | - | SLCO1B3 or SLCO1B1 or SLC51A or SLC51B | 25210150, 26579438 Closed in the default model.
Ursocholic acid transport via sodium cotransport | 2 Na+ [extracellular] + Ursocholic acid; 3alpha,7beta,12alpha-Trihydroxy-5beta-cholan-24-oic acid; 3alpha,7beta,12alpha-Trihydroxy-5beta-cholanic acid; 7beta-Hydroxyisocholic acid; 7-Epicholic acid [extracellular] → 2 Na+ [cytosol] + Ursocholic acid; 3alpha,7beta,12alpha-Trihydroxy-5beta-cholan-24-oic acid; 3alpha,7beta,12alpha-Trihydroxy-5beta-cholanic acid; 7beta-Hydroxyisocholic acid; 7-Epicholic acid [cytosol] | several | - | SLC10A1 or SLC10A2 | 25210150, 26579438 Closed in the default model.
MAR10082 | ATP [cytosol] + H2O [cytosol] + omega-muricholic acid [cytosol] → ADP [cytosol] + H+ [cytosol] + Pi [cytosol] + omega-muricholic acid [extracellular] | several | - | ABCB11 or ABCC3 | 17404808, 19498215 Closed in the default model.
MAR10118 | 2 Na+ [extracellular] + omega-muricholic acid [extracellular] → 2 Na+ [cytosol] + omega-muricholic acid [cytosol] | several | - | SLC10A1 | 17404808, 19498215 Closed in the default model.
MAR10103 | ATP [cytosol] + H2O [cytosol] + hyocholic acid [cytosol] → ADP [cytosol] + H+ [cytosol] + Pi [cytosol] + hyocholic acid [extracellular] | several | - | ABCB11 or ABCC3 | 17404808, 19498215 Closed in the default model.
MAR10119 | 2 Na+ [extracellular] + hyocholic acid [extracellular] → 2 Na+ [cytosol] + hyocholic acid [cytosol] | several | - | SLC10A1 | 17404808, 19498215 Closed in the default model.
MAR10110 | ATP [cytosol] + H2O [cytosol] + dehydrocholic acid [cytosol] → ADP [cytosol] + H+ [cytosol] + Pi [cytosol] + dehydrocholic acid [extracellular] | several | - | ABCB11 or ABCC3 | 17404808, 19498215 Closed in the default model.
MAR10120 | 2 Na+ [extracellular] + dehydrocholic acid [extracellular] → 2 Na+ [cytosol] + dehydrocholic acid [cytosol] | several | - | SLC10A1 | 17404808, 19498215 Closed in the default model.
MAR10125 | ATP [cytosol] + H2O [cytosol] + tauro-hyodeoxycholic acid [cytosol] → ADP [cytosol] + H+ [cytosol] + Pi [cytosol] + tauro-hyodeoxycholic acid [extracellular] | several | - | ABCB11 or ABCC3 | 17404808, 19498215 Closed in the default model.
MAR10127 | 2 Na+ [extracellular] + tauro-hyodeoxycholic acid [extracellular] → 2 Na+ [cytosol] + tauro-hyodeoxycholic acid [cytosol] | several | - | SLC10A1 | 17404808, 19498215 Closed in the default model.
Boundary reactions, extracellular, both ways: lathosterol.

Subsystem: Transport reactions